Purine Biosynthesis (Adenine) in Methanothermobacter thermautotrophicus
Subsystem of Casini2022 - Methanothermobacter thermautotrophicus Z-245 (zoey-rw/soil_microbe_GEMs), a genome-scale metabolic model of Methanothermobacter thermautotrophicus. It holds 8 reactions and 9 genes.

- AMP + water <-> Adenosine + Phosphate in the cytosol. SurE: 5'-nucleotidase (AMP) (EC 3.1.3.5), encoded by surE. KEGG R00183.
- Adenine + 5-Phospho-alpha-D-ribose 1-diphosphate <-> AMP + Diphosphate + Intracellular proton, H+_c in the cytosol. Adenine phosphoribosyltransferase (EC 2.4.2.7), encoded by hpt. KEGG R00190.
- AMP + ATP + Intracellular proton, H+_c -> 2 ADP in the cytosol. AdkA: Adenylate kinase (EC 2.7.4.3), encoded by ISG36_RS00195 or ISG36_RS08105 or ISG36_RS07900. KEGG R00127.
- ATP + water -> ADP + Intracellular proton, H+_c + Phosphate in the cytosol. Nucleoside-triphosphatase (ATP) (EC 3.6.1.15), encoded by ISG36_RS05195. KEGG R00086.
- dATP, 2'-Deoxyadenosine 5'-triphosphate, Deoxyadenosine 5'-triphosphate, Deoxyadenosine triphosphate + water -> dADP, 2'-Deoxyadenosine 5'-diphosphate + Intracellular proton, H+_c + Phosphate in the cytosol. Nucleoside-triphosphatase (dATP) (EC 3.6.1.15), encoded by ISG36_RS05195.
- L-Aspartate + Guanosine 5'-triphosphate + 5'-IMP, ribosylhypoxanthine monophosphate, inosinate, inosine monophosphate -> Adenylosuccinate, N6-(1,2-dicarboxyethyl)-AMP + Guanosine 5'-diphosphate + 2 Intracellular proton, H+_c + Phosphate in the cytosol. PurA: Adenylosuccinate synthetase (EC 6.3.4.4), encoded by ISG36_RS02970. KEGG R01135.
- Adenylosuccinate, N6-(1,2-dicarboxyethyl)-AMP <-> AMP + Fumarate, Fumaric acid in the cytosol. PurB: Adenylosuccinate lyase (EC 4.3.2.2), encoded by purB. KEGG R01083.
- ATP + Guanosine 5'-diphosphate -> ADP + Guanosine 5'-triphosphate in the cytosol. Ndk: Nucleoside-diphosphate kinase (ATP:GDP) (EC 2.7.4.6), encoded by ndk. KEGG R00330.

Genes: surE, hpt, ISG36_RS02970, purB, ISG36_RS00195, ISG36_RS08105, ISG36_RS07900, ISG36_RS05195, ndk